# De Novo Triacylglycerol Biosynthesis TG(20:3(5Z,8Z,11Z)/18:3(9Z,12Z,15Z)/20:3(8Z,11Z,14Z)) (SMP0034877, PW035779)

Organism: Homo sapiens
Category: Metabolic

## Description
A triglyceride (TG, triacylglycerol, TAG, or triacylglyceride) is an ester derived from glycerol and three fatty acids. Triglycerides are the main constituents of body fat in humans and other animals, as well as vegetable fat. They are also present in the blood to enable the bidirectional transference of adipose fat and blood glucose from the liver, and are a major component of human skin oils. (Wikipedia) De novo biosynthesis of triglycerides is also known as the phosphatidic acid pathway, and it is mainly associated with the liver and adipose tissue. All membrane-localized enzymes are coloured dark green in the image. First, dihydroxyacetone phosphate (or glycerone phosphate) from glycolysis is used by the cytosolic enzyme glycerol-3-phosphate dehydrogenase [NAD(+)] to synthesize sn-glycerol 3-phosphate. Second, the mitochondrial outer membrane enzyme glycerol-3-phosphate acyltransferase esterifies an acyl-group to the sn-1 position of sn-glycerol 3-phosphate to form 1-acyl-sn-glycerol 3-phosphate (lysophosphatidic acid or LPA). The next three steps are localized to the endoplasmic reticulum membrane. The enzyme 1-acyl-sn-glycerol-3-phosphate acyltransferase converts LPA into phosphatidic acid (1,2-diacyl-sn-glycerol 3-phosphate) by esterifying an acyl-group to the sn-2 position of the glycerol backbone. Next, magnesium-dependent phosphatidate phosphatase catalyzes the conversion of phosphatidic acid into diacylglycerol. Last, the enzyme diacylglycerol O-acyltransferase synthesizes triacylglycerol from diacylglycerol and a fatty acyl-CoA.

## Proteins
Glycerol-3-phosphate acyltransferase 1, mitochondrial (GPAM, Q9HCL2); Glycerol-3-phosphate dehydrogenase [NAD(+)], cytoplasmic (GPD1, P21695); 1-acyl-sn-glycerol-3-phosphate acyltransferase alpha (AGPAT1, Q99943); Diacylglycerol O-acyltransferase 1 (DGAT1, O75907); Phosphatidate phosphatase LPIN1 (LPIN1, Q14693)

## Metabolites
Coenzyme A; DG(20:3(5Z,8Z,11Z)/18:3(9Z,12Z,15Z)/0:0); Dihomo-gamma-Linolenoyl-CoA; Dihydroxyacetone phosphate; Glycerol 3-phosphate; Hydrogen Ion; LPA(20:3(5Z,8Z,11Z)/0:0); Meadoyl-CoA; NAD; NADH; PA(20:3(5Z,8Z,11Z)/18:3(9Z,12Z,15Z)); Phosphate; TG(20:3(5Z,8Z,11Z)/18:3(9Z,12Z,15Z)/20:3(8Z,11Z,14Z)); Water; alpha-Linolenoyl-CoA

## Reactions
1. NADH + Dihydroxyacetone phosphate + Hydrogen Ion => NAD + Glycerol 3-phosphate; enzyme: Glycerol-3-phosphate dehydrogenase [NAD(+)], cytoplasmic (GPD1)
2. Meadoyl-CoA + Glycerol 3-phosphate => Coenzyme A + LPA(20:3(5Z,8Z,11Z)/0:0); enzyme: Glycerol-3-phosphate acyltransferase 1, mitochondrial (GPAM)
3. alpha-Linolenoyl-CoA + LPA(20:3(5Z,8Z,11Z)/0:0) => Coenzyme A + PA(20:3(5Z,8Z,11Z)/18:3(9Z,12Z,15Z)); enzyme: 1-acyl-sn-glycerol-3-phosphate acyltransferase alpha (AGPAT1)
4. Water + PA(20:3(5Z,8Z,11Z)/18:3(9Z,12Z,15Z)) => Phosphate + DG(20:3(5Z,8Z,11Z)/18:3(9Z,12Z,15Z)/0:0); enzyme: Phosphatidate phosphatase LPIN1 (LPIN1)
5. Dihomo-gamma-Linolenoyl-CoA + DG(20:3(5Z,8Z,11Z)/18:3(9Z,12Z,15Z)/0:0) => Coenzyme A + TG(20:3(5Z,8Z,11Z)/18:3(9Z,12Z,15Z)/20:3(8Z,11Z,14Z)); enzyme: Diacylglycerol O-acyltransferase 1 (DGAT1)

## Linked pathways
Glycolysis via Dihydroxyacetone phosphate

## References
PMID 18238778, PMID 21873652, PMID 16214399, PMID 8944226, PMID 24549054, PMID 7772607, PMID 14702039, PMID 17974005